Pathway: Arginine and proline metabolism - Francisella philomiragia O#319-067
KEGG pathway fpx00330
Organism: Francisella philomiragia O#319-067 (Prokaryotes > Bacteria > other Gammaproteobacteria > Francisella)
The steps and any description are KEGG's general ones. This genome's genes are matched to them by orthology.
Class: Metabolism > Amino acid metabolism

## Proline biosynthesis, glutamate => proline (module M00015, complete in this genome)
1. L-Glutamate => L-Glutamyl 5-phosphate. ATP + L-Glutamate <=> ADP + L-Glutamyl 5-phosphate (R00239, EC 2.7.2.11). Catalysed by glutamate 5-kinase: proB (KU46_743).
2. L-Glutamyl 5-phosphate => L-Glutamate 5-semialdehyde. L-Glutamate 5-semialdehyde + Orthophosphate + NADP+ <=> L-Glutamyl 5-phosphate + NADPH + H+ (R03313, EC 1.2.1.41). Catalysed by glutamate-5-semialdehyde dehydrogenase: proA (KU46_744).
3. L-Glutamate 5-semialdehyde <=> (S)-1-Pyrroline-5-carboxylate. L-Glutamate 5-semialdehyde <=> (S)-1-Pyrroline-5-carboxylate + H2O (R03314). Non-enzymatic.
4. (S)-1-Pyrroline-5-carboxylate <=> L-Proline. L-Proline + NADP+ <=> (S)-1-Pyrroline-5-carboxylate + NADPH + H+ (R01251, EC 1.5.1.2). Catalysed by pyrroline-5-carboxylate reductase: proC (KU46_104).

## Proline degradation, proline => glutamate (module M00970, complete in this genome)
1. L-Proline => (S)-1-Pyrroline-5-carboxylate. L-Proline + Quinone <=> (S)-1-Pyrroline-5-carboxylate + Hydroquinone (R01253, EC 1.5.5.2). Catalysed by RHH-type transcriptional regulator, proline utilization regulon repressor / proline dehydrogenase / delta 1-pyrroline-5-carboxylate dehydrogenase: KU46_1382.
2. (S)-1-Pyrroline-5-carboxylate <=> L-Glutamate 5-semialdehyde. L-Glutamate 5-semialdehyde <=> (S)-1-Pyrroline-5-carboxylate + H2O (R03314). Non-enzymatic.
3. L-Glutamate 5-semialdehyde => L-Glutamate. L-Glutamate 5-semialdehyde + NADP+ + H2O <=> L-Glutamate + NADPH + H+ (R13148, EC 1.2.1.88). Catalysed by RHH-type transcriptional regulator, proline utilization regulon repressor / proline dehydrogenase / delta 1-pyrroline-5-carboxylate dehydrogenase: KU46_1382.

## Proline metabolism (module M00972, partly present)
1. L-Ornithine <=> L-Glutamate 5-semialdehyde. L-Ornithine + 2-Oxoglutarate <=> L-Glutamate 5-semialdehyde + L-Glutamate (R00667, EC 2.6.1.13). Catalysed by ornithine--oxo-acid transaminase: rocD (KU46_801).
2. L-Glutamate 5-semialdehyde <=> (S)-1-Pyrroline-5-carboxylate. L-Glutamate 5-semialdehyde <=> (S)-1-Pyrroline-5-carboxylate + H2O (R03314). Non-enzymatic.
3. (S)-1-Pyrroline-5-carboxylate <=> L-Proline. L-Proline + NAD+ <=> (S)-1-Pyrroline-5-carboxylate + NADH + H+ (R01248, EC 1.5.1.2). Catalysed by pyrroline-5-carboxylate reductase: proC. Alternatively: Reaction R01251 (proC), as in step 4 of module M00015.
4. L-Proline => (S)-1-Pyrroline-5-carboxylate. Reaction R01253 (KU46_1382), as in step 1 of module M00970.

## Further reactions
- L-Arginine => L-Ornithine. L-Arginine + H2O <=> L-Ornithine + Urea (R00551, EC 3.5.3.1). Catalysed by arginase: KU46_81.
- L-Glutamate 5-semialdehyde => L-Glutamate. L-Glutamate 5-semialdehyde + NAD+ + H2O <=> L-Glutamate + NADH + H+ (R00245, EC 1.2.1.88). Catalysed by RHH-type transcriptional regulator, proline utilization regulon repressor / proline dehydrogenase / delta 1-pyrroline-5-carboxylate dehydrogenase: KU46_1382.
- (S)-1-Pyrroline-5-carboxylate => L-Glutamate. (S)-1-Pyrroline-5-carboxylate + NAD+ + 2 H2O <=> L-Glutamate + NADH + H+ (R00707, EC 1.2.1.88). Catalysed by RHH-type transcriptional regulator, proline utilization regulon repressor / proline dehydrogenase / delta 1-pyrroline-5-carboxylate dehydrogenase: KU46_1382.
- L-1-Pyrroline-3-hydroxy-5-carboxylate => Hydroxyproline. Hydroxyproline + NAD+ <=> L-1-Pyrroline-3-hydroxy-5-carboxylate + NADH + H+ (R03291, EC 1.5.1.2). Catalysed by pyrroline-5-carboxylate reductase: proC.
- L-1-Pyrroline-3-hydroxy-5-carboxylate => Hydroxyproline. Hydroxyproline + NADP+ <=> L-1-Pyrroline-3-hydroxy-5-carboxylate + NADPH + H+ (R03293, EC 1.5.1.2). Catalysed by pyrroline-5-carboxylate reductase: proC.
- L-4-Hydroxyglutamate semialdehyde => L-erythro-4-Hydroxyglutamate. L-erythro-4-Hydroxyglutamate + NADH + H+ <=> L-4-Hydroxyglutamate semialdehyde + NAD+ + H2O (R05051, EC 1.2.1.88). Catalysed by RHH-type transcriptional regulator, proline utilization regulon repressor / proline dehydrogenase / delta 1-pyrroline-5-carboxylate dehydrogenase: KU46_1382.
- L-erythro-4-Hydroxyglutamate => (4R)-4-Hydroxy-2-oxoglutarate. L-erythro-4-Hydroxyglutamate + 2-Oxoglutarate <=> (4R)-4-Hydroxy-2-oxoglutarate + L-Glutamate (R05052, EC 2.6.1.1). Catalysed by aspartate aminotransferase: KU46_1367, KU46_453, KU46_936.
- L-1-Pyrroline-3-hydroxy-5-carboxylate => L-erythro-4-Hydroxyglutamate. L-1-Pyrroline-3-hydroxy-5-carboxylate + NAD+ + 2 H2O <=> L-erythro-4-Hydroxyglutamate + NADH + H+ (R04444, EC 1.2.1.88). Catalysed by RHH-type transcriptional regulator, proline utilization regulon repressor / proline dehydrogenase / delta 1-pyrroline-5-carboxylate dehydrogenase: KU46_1382.
- L-1-Pyrroline-3-hydroxy-5-carboxylate => L-erythro-4-Hydroxyglutamate. L-1-Pyrroline-3-hydroxy-5-carboxylate + NADP+ + 2 H2O <=> L-erythro-4-Hydroxyglutamate + NADPH + H+ (R04445, EC 1.2.1.88). Catalysed by RHH-type transcriptional regulator, proline utilization regulon repressor / proline dehydrogenase / delta 1-pyrroline-5-carboxylate dehydrogenase: KU46_1382.
- L-Ornithine <=> L-Proline. L-Ornithine <=> L-Proline + Ammonia (R00671, EC 4.3.1.12). Catalysed by ornithine cyclodeaminase: KU46_82.
- Peptide => L-Proline. Peptide + H2O <=> L-Proline + Peptide (R00135, EC 3.4.11.5). Catalysed by proline iminopeptidase: pip (KU46_459).

## Modules complete in this genome
- Proline biosynthesis, glutamate => proline (M00015)
- Proline degradation, proline => glutamate (M00970)
